# Starch and sucrose metabolism - Proteus mirabilis HI4320
KEGG pathway pmr00500
Organism: Proteus mirabilis HI4320 (Prokaryotes > Bacteria > Enterobacteria > Proteus)
Derived from the reference map by orthology, which does not show that the pathway is active here.
Class: Metabolism > Carbohydrate metabolism

Reactions
* D-Glucose 1-phosphate => UDP-glucose. UTP + D-Glucose 1-phosphate <=> Diphosphate + UDP-glucose (R00289, EC 2.7.7.9). Catalysed by UTP--glucose-1-phosphate uridylyltransferase: galU (PMI1490), galU (PMI3102).
* D-Glucose 1-phosphate <=> D-Glucose 6-phosphate (R08639, EC 5.4.2.2). Catalysed by phosphoglucomutase: pgm (PMI0548).
* beta-D-Glucose 1-phosphate <=> D-Glucose 6-phosphate (R11310, EC 5.4.2.6). Catalysed by beta-phosphoglucomutase: pgmB (PMI0289).
* D-Glucose 6-phosphate <=> D-Fructose 6-phosphate (R00771, EC 5.3.1.9). Catalysed by glucose-6-phosphate isomerase: pgi (PMI2754).
* alpha,alpha-Trehalose => alpha,alpha'-Trehalose 6-phosphate. alpha,alpha-Trehalose + Protein N(pi)-phospho-L-histidine <=> alpha,alpha'-Trehalose 6-phosphate + Protein histidine (R02780, EC 2.7.1.201). Catalysed by sugar PTS system EIIA component: crr (PMI1830); trehalose PTS system EIIBC or EIIBCA component: treB (PMI0291).
* Cellobiose => 6-Phospho-beta-D-glucosyl-(1,4)-D-glucose. Protein N(pi)-phospho-L-histidine + Cellobiose <=> Protein histidine + 6-Phospho-beta-D-glucosyl-(1,4)-D-glucose (R11172, EC 2.7.1.205). Catalysed by cellobiose PTS system EIIA component: chbA (PMI2954); cellobiose PTS system EIIB component: chbB (PMI2956); cellobiose PTS system EIIC component: chbC (PMI2955).
* 6-Phospho-beta-D-glucosyl-(1,4)-D-glucose => D-Glucose 6-phosphate + D-Glucose. 6-Phospho-beta-D-glucosyl-(1,4)-D-glucose + H2O <=> D-Glucose + D-Glucose 6-phosphate (R00839, EC 3.2.1.86). Catalysed by 6-phospho-beta-glucosidase: chbF (PMI2952).
* Maltose => Maltose 6'-phosphate. Protein N(pi)-phospho-L-histidine + Maltose <=> Protein histidine + Maltose 6'-phosphate (R04111, EC 2.7.1.208). Catalysed by sugar PTS system EIIA component: crr; maltose/glucose PTS system EIICB component: PMI2982.
* Sucrose => D-Glucose + D-Fructose. Sucrose + H2O <=> D-Fructose + D-Glucose (R00801, EC 3.2.1.26). Catalysed by beta-fructofuranosidase: cscA (PMI2190).
* D-Fructose => D-Fructose 6-phosphate. ATP + D-Fructose <=> ADP + D-Fructose 6-phosphate (R00760, EC 2.7.1.4). Catalysed by fructokinase: cscK (PMI2189).
* Sucrose => Sucrose 6-phosphate. Sucrose + Protein N(pi)-phospho-L-histidine <=> Sucrose 6-phosphate + Protein histidine (R00811, EC 2.7.1.211). Catalysed by sucrose PTS system EIIBCA or EIIBC component: PMI3515.
* Sucrose 6-phosphate => D-Fructose + D-Glucose 6-phosphate. Sucrose 6-phosphate + H2O <=> D-Fructose + D-Glucose 6-phosphate (R03921, EC 3.2.1.26). Catalysed by beta-fructofuranosidase: cscA.
* UDP-glucose => Cellulose. UDP-glucose + Cellulose <=> UDP + Cellulose (R02889, EC 2.4.1.12). Catalysed by cellulose synthase (UDP-forming): PMI3097, bcsA (PMI2099).
